A KEGG organism pathway
Organism: Wolbachia endosymbiont of Brugia pahangi (Prokaryotes > Bacteria > Alphaproteobacteria > Wolbachia) (part 2 of 3)
Projected from a reference pathway through KEGG orthologs, so not all of it need apply to this organism.

[Reaction sequence 14 (genes listed for only part of it)]
12) D-Ribose 5-phosphate <=> D-Ribulose 5-phosphate. Reaction R01056. No gene is listed for this step.
13) From the product of step 11: D-Xylulose 5-phosphate <=> D-Ribulose 5-phosphate. D-Ribulose 5-phosphate <=> D-Xylulose 5-phosphate (R01529, EC 5.1.3.1). Catalysed by ribulose-phosphate 3-epimerase: rpe (WBP_0616).
14) D-Ribulose 5-phosphate <=> D-Ribulose 1,5-bisphosphate. Reaction R01523. No gene is listed for this step.

[Reaction sequence 15 (genes listed for only part of it)]
1) L-Aspartate <=> 4-Phospho-L-aspartate. ATP + L-Aspartate <=> ADP + 4-Phospho-L-aspartate (R00480, EC 2.7.2.4). Catalysed by aspartate kinase: WBP_0296.
2) 4-Phospho-L-aspartate <=> L-Aspartate 4-semialdehyde. L-Aspartate 4-semialdehyde + Orthophosphate + NADP+ <=> 4-Phospho-L-aspartate + NADPH + H+ (R02291, EC 1.2.1.11). Catalysed by aspartate-semialdehyde dehydrogenase: asd (WBP_0048).
3) L-Aspartate 4-semialdehyde <=> (2S,4S)-4-Hydroxy-2,3,4,5-tetrahydrodipicolinate. L-Aspartate 4-semialdehyde + Pyruvate <=> (2S,4S)-4-Hydroxy-2,3,4,5-tetrahydrodipicolinate + H2O (R10147, EC 4.3.3.7). Catalysed by 4-hydroxy-tetrahydrodipicolinate synthase: dapA (WBP_0648).
4) (2S,4S)-4-Hydroxy-2,3,4,5-tetrahydrodipicolinate <=> 2,3,4,5-Tetrahydrodipicolinate. 2,3,4,5-Tetrahydrodipicolinate + NAD+ + H2O <=> (2S,4S)-4-Hydroxy-2,3,4,5-tetrahydrodipicolinate + NADH + H+ (R04198, EC 1.17.1.8). Catalysed by 4-hydroxy-tetrahydrodipicolinate reductase: dapB (WBP_0507). Alternatively: 2,3,4,5-Tetrahydrodipicolinate + NADP+ + H2O <=> (2S,4S)-4-Hydroxy-2,3,4,5-tetrahydrodipicolinate + NADPH + H+ (R04199, EC 1.17.1.8). Catalysed by 4-hydroxy-tetrahydrodipicolinate reductase: dapB.
5) 2,3,4,5-Tetrahydrodipicolinate <=> N-Succinyl-2-L-amino-6-oxoheptanedioate. Succinyl-CoA + 2,3,4,5-Tetrahydrodipicolinate + H2O <=> CoA + N-Succinyl-2-L-amino-6-oxoheptanedioate (R04365, EC 2.3.1.117). Catalysed by 2,3,4,5-tetrahydropyridine-2,6-dicarboxylate N-succinyltransferase: dapD (WBP_0286).
6) N-Succinyl-2-L-amino-6-oxoheptanedioate <=> N-Succinyl-LL-2,6-diaminoheptanedioate. N-Succinyl-LL-2,6-diaminoheptanedioate + 2-Oxoglutarate <=> N-Succinyl-2-L-amino-6-oxoheptanedioate + L-Glutamate (R04475, EC 2.6.1.17). Catalysed by acetylornithine/N-succinyldiaminopimelate aminotransferase: WBP_0679.
7) N-Succinyl-LL-2,6-diaminoheptanedioate <=> LL-2,6-Diaminoheptanedioate. N-Succinyl-LL-2,6-diaminoheptanedioate + H2O <=> Succinate + LL-2,6-Diaminoheptanedioate (R02734, EC 3.5.1.18). Catalysed by succinyl-diaminopimelate desuccinylase: dapE (WBP_0123).
8) LL-2,6-Diaminoheptanedioate <=> meso-2,6-Diaminoheptanedioate (R02735, EC 5.1.1.7). Catalysed by diaminopimelate epimerase: dapF (WBP_0190).
9) meso-2,6-Diaminoheptanedioate <=> L-Lysine. Reaction R00451. No gene is listed for this step.

[Reaction sequence 16 (genes listed for only part of it)]
1) GTP <=> 2,5-Diamino-6-(5-phospho-D-ribosylamino)pyrimidin-4(3H)-one. GTP + 4 H2O <=> Formate + 2,5-Diamino-6-(5-phospho-D-ribosylamino)pyrimidin-4(3H)-one + 2 Orthophosphate (R00425, EC 3.5.4.25). Catalysed by GTP cyclohydrolase II: WBP_0562.
2) 2,5-Diamino-6-(5-phospho-D-ribosylamino)pyrimidin-4(3H)-one <=> 5-Amino-6-(5'-phosphoribosylamino)uracil. 2,5-Diamino-6-(5-phospho-D-ribosylamino)pyrimidin-4(3H)-one + H2O <=> 5-Amino-6-(5'-phosphoribosylamino)uracil + Ammonia (R03459, EC 3.5.4.26). Catalysed by diaminohydroxyphosphoribosylaminopyrimidine deaminase / 5-amino-6-(5-phosphoribosylamino)uracil reductase: ribD (WBP_0031).
3) 5-Amino-6-(5'-phosphoribosylamino)uracil <=> 5-Amino-6-(5'-phospho-D-ribitylamino)uracil. 5-Amino-6-(5'-phospho-D-ribitylamino)uracil + NADP+ <=> 5-Amino-6-(5'-phosphoribosylamino)uracil + NADPH + H+ (R03458, EC 1.1.1.193). Catalysed by diaminohydroxyphosphoribosylaminopyrimidine deaminase / 5-amino-6-(5-phosphoribosylamino)uracil reductase: ribD.
4) 5-Amino-6-(5'-phospho-D-ribitylamino)uracil <=> 5-Amino-6-(1-D-ribitylamino)uracil. Reaction R07280. No gene is listed for this step.
5) New starting compound: D-Ribulose 5-phosphate <=> L-3,4-Dihydroxybutan-2-one 4-phosphate. D-Ribulose 5-phosphate <=> L-3,4-Dihydroxybutan-2-one 4-phosphate + Formate (R07281, EC 4.1.99.12). Catalysed by 3,4-dihydroxy 2-butanone 4-phosphate synthase: ribB (WBP_0456).
6) 5-Amino-6-(1-D-ribitylamino)uracil + L-3,4-Dihydroxybutan-2-one 4-phosphate <=> 6,7-Dimethyl-8-(D-ribityl)lumazine. 5-Amino-6-(1-D-ribitylamino)uracil + L-3,4-Dihydroxybutan-2-one 4-phosphate <=> 6,7-Dimethyl-8-(D-ribityl)lumazine + 2 H2O + Orthophosphate (R04457, EC 2.5.1.78). Catalysed by 6,7-dimethyl-8-ribityllumazine synthase: ribH (WBP_0537).
7) 6,7-Dimethyl-8-(D-ribityl)lumazine <=> Riboflavin. 2 6,7-Dimethyl-8-(D-ribityl)lumazine <=> Riboflavin + 5-Amino-6-(1-D-ribitylamino)uracil (R00066, EC 2.5.1.9). Catalysed by riboflavin synthase: ribE (WBP_0965).
8) Riboflavin <=> FMN. ATP + Riboflavin <=> ADP + FMN (R00549, EC 2.7.1.26). Catalysed by riboflavin kinase / FMN adenylyltransferase: ribF (WBP_0331).
9) FMN <=> FAD. ATP + FMN <=> Diphosphate + FAD (R00161, EC 2.7.7.2). Catalysed by riboflavin kinase / FMN adenylyltransferase: ribF.

[Reaction sequence 17 (genes listed for only part of it)]
1) L-Glutamate <=> L-Glutamyl-tRNA(Glu). tRNA(Glu) + L-Glutamate + ATP <=> L-Glutamyl-tRNA(Glu) + Diphosphate + AMP (R05578, EC 6.1.1.17). Catalysed by glutamyl-tRNA synthetase: WBP_0282, WBP_0292.
2) L-Glutamyl-tRNA(Glu) <=> (S)-4-Amino-5-oxopentanoate. Reaction R04109. No gene is listed for this step.
3) (S)-4-Amino-5-oxopentanoate <=> 5-Aminolevulinate. Reaction R02272. No gene is listed for this step.
4) 5-Aminolevulinate <=> Porphobilinogen. 2 5-Aminolevulinate <=> Porphobilinogen + 2 H2O (R00036, EC 4.2.1.24). Catalysed by porphobilinogen synthase: WBP_0390.
5) Porphobilinogen <=> Hydroxymethylbilane. 4 Porphobilinogen + H2O <=> Hydroxymethylbilane + 4 Ammonia (R00084, EC 2.5.1.61). Catalysed by hydroxymethylbilane synthase: hemC (WBP_1018).
6) Hydroxymethylbilane <=> Uroporphyrinogen III. Hydroxymethylbilane <=> Uroporphyrinogen III + H2O (R03165, EC 4.2.1.75). Catalysed by uroporphyrinogen-III synthase: WBP_0869.
7) Uroporphyrinogen III <=> Coproporphyrinogen III. Uroporphyrinogen III <=> Coproporphyrinogen III + 4 CO2 (R03197, EC 4.1.1.37). Catalysed by uroporphyrinogen decarboxylase: WBP_0001.
8) Coproporphyrinogen III <=> Protoporphyrinogen IX. Coproporphyrinogen III + Oxygen <=> Protoporphyrinogen IX + 2 CO2 + 2 H2O (R03220, EC 1.3.3.3). Catalysed by coproporphyrinogen III oxidase: WBP_0839.
9) Protoporphyrinogen IX <=> Protoporphyrin. Protoporphyrinogen IX + 3 Acceptor <=> Protoporphyrin + 3 Reduced acceptor (R12605, EC 1.3.99.-). Catalysed by protoporphyrinogen IX oxidase: WBP_0479.
10) Protoporphyrin <=> Heme. Protoporphyrin + Fe2+ <=> Heme + 2 H+ (R00310, EC 4.98.1.1). Catalysed by protoporphyrin/coproporphyrin ferrochelatase: hemH (WBP_0855).

[Reaction sequence 18 (genes listed for only part of it)]
1) Malonyl-[acyl-carrier protein] <=> Malonyl-[acp] methyl ester. Reaction R09543. No gene is listed for this step.
2) Malonyl-[acp] methyl ester <=> 3-Ketoglutaryl-[acp] methyl ester. Malonyl-[acp] methyl ester + Malonyl-[acyl-carrier protein] <=> 3-Ketoglutaryl-[acp] methyl ester + CO2 + Acyl-carrier protein (R10115, EC 2.3.1.179). Catalysed by 3-oxoacyl-[acyl-carrier-protein] synthase II: fabF.
3) 3-Ketoglutaryl-[acp] methyl ester <=> 3-Hydroxyglutaryl-[acp] methyl ester. 3-Ketoglutaryl-[acp] methyl ester + NADPH + H+ <=> 3-Hydroxyglutaryl-[acp] methyl ester + NADP+ (R10116, EC 1.1.1.100). Catalysed by 3-oxoacyl-[acyl-carrier protein] reductase: fabG.
4) 3-Hydroxyglutaryl-[acp] methyl ester <=> Enoylglutaryl-[acp] methyl ester. 3-Hydroxyglutaryl-[acp] methyl ester <=> Enoylglutaryl-[acp] methyl ester + H2O (R10117, EC 4.2.1.59). Catalysed by 3-hydroxyacyl-[acyl-carrier-protein] dehydratase: fabZ.
5) Enoylglutaryl-[acp] methyl ester <=> Glutaryl-[acp] methyl ester. Enoylglutaryl-[acp] methyl ester + NADPH + H+ <=> Glutaryl-[acp] methyl ester + NADP+ (R10118, EC 1.3.1.10). Catalysed by enoyl-[acyl-carrier protein] reductase I: WBP_0255.
6) Glutaryl-[acp] methyl ester <=> 3-Ketopimeloyl-[acp] methyl ester. Glutaryl-[acp] methyl ester + Malonyl-[acyl-carrier protein] <=> 3-Ketopimeloyl-[acp] methyl ester + CO2 + Acyl-carrier protein (R10119, EC 2.3.1.179). Catalysed by 3-oxoacyl-[acyl-carrier-protein] synthase II: fabF.
7) 3-Ketopimeloyl-[acp] methyl ester <=> 3-Hydroxypimeloyl-[acp] methyl ester. 3-Ketopimeloyl-[acp] methyl ester + NADPH + H+ <=> 3-Hydroxypimeloyl-[acp] methyl ester + NADP+ (R10120, EC 1.1.1.100). Catalysed by 3-oxoacyl-[acyl-carrier protein] reductase: fabG.
8) 3-Hydroxypimeloyl-[acp] methyl ester <=> Enoylpimeloyl-[acp] methyl ester. 3-Hydroxypimeloyl-[acp] methyl ester <=> Enoylpimeloyl-[acp] methyl ester + H2O (R10121, EC 4.2.1.59). Catalysed by 3-hydroxyacyl-[acyl-carrier-protein] dehydratase: fabZ.
9) Enoylpimeloyl-[acp] methyl ester <=> Pimeloyl-[acyl-carrier protein] methyl ester. Enoylpimeloyl-[acp] methyl ester + NADPH + H+ <=> Pimeloyl-[acyl-carrier protein] methyl ester + NADP+ (R10122, EC 1.3.1.10). Catalysed by enoyl-[acyl-carrier protein] reductase I: WBP_0255.
10) Pimeloyl-[acyl-carrier protein] methyl ester <=> Pimeloyl-[acyl-carrier protein]. Reaction R09725. No gene is listed for this step.

[Reaction sequence 19 (genes listed for only part of it)]
1) Oxaloacetate <=> Phosphoenolpyruvate. Reaction R00431 or R00726 or R00341. No gene is listed for this step.
2) Phosphoenolpyruvate <=> 2-Phospho-D-glycerate. 2-Phospho-D-glycerate <=> Phosphoenolpyruvate + H2O (R00658, EC 4.2.1.11). Catalysed by enolase 1/2/3: eno (WBP_0937).
3) 2-Phospho-D-glycerate <=> 3-Phospho-D-glycerate (R01518, EC 5.4.2.12). Catalysed by 2,3-bisphosphoglycerate-independent phosphoglycerate mutase: gpmI (WBP_0350).
4) 3-Phospho-D-glycerate <=> 3-Phospho-D-glyceroyl phosphate. Reaction R01512 (WBP_0802), as in step 2 of reaction sequence 14.
5) 3-Phospho-D-glyceroyl phosphate <=> D-Glyceraldehyde 3-phosphate. Reaction R01061 (gap), as in step 3 of reaction sequence 14.
6) D-Glyceraldehyde 3-phosphate <=> Glycerone phosphate. Reaction R01015 (tpiA), as in step 4 of reaction sequence 14.
7) Glycerone phosphate + D-Glyceraldehyde 3-phosphate <=> D-Fructose 1,6-bisphosphate. Reaction R01068 (WBP_0071), as in step 5 of reaction sequence 14.
8) D-Fructose 1,6-bisphosphate <=> D-Fructose 6-phosphate. Reaction R00762 (glpX), as in step 6 of reaction sequence 14.

[Reaction sequence 20 (genes listed for only part of it)]
1) Chorismate <=> 4-Hydroxybenzoate. Reaction R01302. No gene is listed for this step.
2) 4-Hydroxybenzoate + all-trans-Polyprenyl diphosphate <=> 4-Hydroxy-3-polyprenylbenzoate. all-trans-Polyprenyl diphosphate + 4-Hydroxybenzoate <=> 4-Hydroxy-3-polyprenylbenzoate + Diphosphate (R05000, EC 2.5.1.39). Catalysed by 4-hydroxybenzoate polyprenyltransferase: ubiA (WBP_0168).
3) 4-Hydroxy-3-polyprenylbenzoate <=> 2-Polyprenylphenol. 2-Polyprenylphenol + CO2 <=> 4-Hydroxy-3-polyprenylbenzoate (R04985, EC 4.1.1.98). Catalysed by 4-hydroxy-3-polyprenylbenzoate decarboxylase: ubiD (WBP_0382); flavin prenyltransferase: WBP_0978.
4) 2-Polyprenylphenol <=> 2-Polyprenyl-6-hydroxyphenol. Reaction R08768. No gene is listed for this step.
5) 2-Polyprenyl-6-hydroxyphenol <=> 2-Polyprenyl-6-methoxyphenol. 2-Polyprenyl-6-hydroxyphenol + S-Adenosyl-L-methionine <=> 2-Polyprenyl-6-methoxyphenol + S-Adenosyl-L-homocysteine (R08769, EC 2.1.1.222). Catalysed by 2-polyprenyl-6-hydroxyphenyl methylase / 3-demethylubiquinone-9 3-methyltransferase: rpiB (WBP_0531).
6) 2-Polyprenyl-6-methoxyphenol <=> 2-Methoxy-6-all-trans-polyprenyl-1,4-benzoquinol. 2-Polyprenyl-6-methoxyphenol + Oxygen <=> 2-Methoxy-6-all-trans-polyprenyl-1,4-benzoquinol + H2O (R12658, EC 1.14.13.-). Catalysed by 2-octaprenyl-6-methoxyphenol hydroxylase: ubiH (WBP_1042).
7) 2-Methoxy-6-all-trans-polyprenyl-1,4-benzoquinol <=> 5-Methoxy-2-methyl-3-(all-trans-polyprenyl)benzene-1,4-diol. S-Adenosyl-L-methionine + 2-Methoxy-6-all-trans-polyprenyl-1,4-benzoquinol <=> S-Adenosyl-L-homocysteine + 5-Methoxy-2-methyl-3-(all-trans-polyprenyl)benzene-1,4-diol (R09737, EC 2.1.1.201). Catalysed by demethylmenaquinone methyltransferase / 2-methoxy-6-polyprenyl-1,4-benzoquinol methylase: WBP_0523.
8) 5-Methoxy-2-methyl-3-(all-trans-polyprenyl)benzene-1,4-diol <=> 3-Demethylubiquinol. 5-Methoxy-2-methyl-3-(all-trans-polyprenyl)benzene-1,4-diol + Reduced acceptor + Oxygen <=> 3-Demethylubiquinol + Acceptor + H2O (R12067, EC 1.14.99.60). Catalysed by 3-demethoxyubiquinol 3-hydroxylase: WBP_0099.
9) 3-Demethylubiquinol <=> Ubiquinol. S-Adenosyl-L-methionine + 3-Demethylubiquinol <=> S-Adenosyl-L-homocysteine + Ubiquinol (R12657, EC 2.1.1.64). Catalysed by 2-polyprenyl-6-hydroxyphenyl methylase / 3-demethylubiquinone-9 3-methyltransferase: rpiB.

[Reaction sequence 21 (genes listed for only part of it)]
1) D-Glyceraldehyde 3-phosphate + Pyruvate <=> 1-Deoxy-D-xylulose 5-phosphate. Reaction R05636. No gene is listed for this step.
2) 1-Deoxy-D-xylulose 5-phosphate <=> 2-C-Methyl-D-erythritol 4-phosphate. 2-C-Methyl-D-erythritol 4-phosphate + NADP+ <=> 1-Deoxy-D-xylulose 5-phosphate + NADPH + H+ (R05688, EC 1.1.1.267). Catalysed by 1-deoxy-D-xylulose-5-phosphate reductoisomerase: dxr (WBP_0509).
3) 2-C-Methyl-D-erythritol 4-phosphate <=> 4-(Cytidine 5'-diphospho)-2-C-methyl-D-erythritol. 2-C-Methyl-D-erythritol 4-phosphate + CTP <=> 4-(Cytidine 5'-diphospho)-2-C-methyl-D-erythritol + Diphosphate (R05633, EC 2.7.7.60). Catalysed by 2-C-methyl-D-erythritol 4-phosphate cytidylyltransferase / 2-C-methyl-D-erythritol 2,4-cyclodiphosphate synthase: ispD (WBP_0339).
4) 4-(Cytidine 5'-diphospho)-2-C-methyl-D-erythritol <=> 2-Phospho-4-(cytidine 5'-diphospho)-2-C-methyl-D-erythritol. 4-(Cytidine 5'-diphospho)-2-C-methyl-D-erythritol + ATP <=> 2-Phospho-4-(cytidine 5'-diphospho)-2-C-methyl-D-erythritol + ADP (R05634, EC 2.7.1.148). Catalysed by 4-diphosphocytidyl-2-C-methyl-D-erythritol kinase: ispE (WBP_0501).
5) 2-Phospho-4-(cytidine 5'-diphospho)-2-C-methyl-D-erythritol <=> 2-C-Methyl-D-erythritol 2,4-cyclodiphosphate. 2-Phospho-4-(cytidine 5'-diphospho)-2-C-methyl-D-erythritol <=> 2-C-Methyl-D-erythritol 2,4-cyclodiphosphate + CMP (R05637, EC 4.6.1.12). Catalysed by 2-C-methyl-D-erythritol 4-phosphate cytidylyltransferase / 2-C-methyl-D-erythritol 2,4-cyclodiphosphate synthase: ispD.
6) 2-C-Methyl-D-erythritol 2,4-cyclodiphosphate <=> 1-Hydroxy-2-methyl-2-butenyl 4-diphosphate. 2-C-Methyl-D-erythritol 2,4-cyclodiphosphate + 2 Reduced ferredoxin <=> 1-Hydroxy-2-methyl-2-butenyl 4-diphosphate + H2O + 2 Oxidized ferredoxin (R08689, EC 1.17.7.1). Catalysed by (E)-4-hydroxy-3-methylbut-2-enyl-diphosphate synthase: ispG (WBP_1025). Alternatively: 1-Hydroxy-2-methyl-2-butenyl 4-diphosphate + H2O + Oxidized flavodoxin <=> 2-C-Methyl-D-erythritol 2,4-cyclodiphosphate + Reduced flavodoxin (R10859, EC 1.17.7.3). Catalysed by (E)-4-hydroxy-3-methylbut-2-enyl-diphosphate synthase: ispG.
7) 1-Hydroxy-2-methyl-2-butenyl 4-diphosphate <=> Isopentenyl diphosphate. 1-Hydroxy-2-methyl-2-butenyl 4-diphosphate + 2 Reduced ferredoxin + 2 H+ <=> Isopentenyl diphosphate + 2 Oxidized ferredoxin + H2O (R05884, EC 1.17.7.4). Catalysed by 4-hydroxy-3-methylbut-2-en-1-yl diphosphate reductase: ispH (WBP_0052).
8) Isopentenyl diphosphate <=> Dimethylallyl diphosphate. Reaction R01123. No gene is listed for this step.

[Reaction sequence 22]
1) L-Glutamine <=> Carbamoyl phosphate. 2 ATP + L-Glutamine + HCO3- + H2O <=> 2 ADP + Orthophosphate + L-Glutamate + Carbamoyl phosphate (R00575, EC 6.3.5.5). Catalysed by carbamoyl-phosphate synthase large subunit: carB (WBP_0197); carbamoyl-phosphate synthase small subunit: carA (WBP_0760).
2) Carbamoyl phosphate <=> N-Carbamoyl-L-aspartate. Carbamoyl phosphate + L-Aspartate <=> Orthophosphate + N-Carbamoyl-L-aspartate (R01397, EC 2.1.3.2). Catalysed by aspartate carbamoyltransferase catalytic subunit: pyrB (WBP_0370).
3) N-Carbamoyl-L-aspartate <=> (S)-Dihydroorotate. (S)-Dihydroorotate + H2O <=> N-Carbamoyl-L-aspartate (R01993, EC 3.5.2.3). Catalysed by dihydroorotase: pyrC (WBP_0290).
4) (S)-Dihydroorotate <=> Orotate. (S)-Dihydroorotate + Quinone <=> Orotate + Hydroquinone (R01868, EC 1.3.5.2). Catalysed by dihydroorotate dehydrogenase: pyrD (WBP_0074).
5) Orotate + 5-Phospho-alpha-D-ribose 1-diphosphate <=> Orotidine 5'-phosphate. Orotidine 5'-phosphate + Diphosphate <=> Orotate + 5-Phospho-alpha-D-ribose 1-diphosphate (R01870, EC 2.4.2.10). Catalysed by orotate phosphoribosyltransferase: pyrE (WBP_1040).
6) Orotidine 5'-phosphate <=> UMP. Orotidine 5'-phosphate <=> UMP + CO2 (R00965, EC 4.1.1.23). Catalysed by orotidine-5'-phosphate decarboxylase: pyrF (WBP_1033).

[Reaction sequence 23 (genes listed for only part of it)]
1) D-Fructose 6-phosphate <=> D-Glucosamine 6-phosphate. L-Glutamine + D-Fructose 6-phosphate <=> L-Glutamate + D-Glucosamine 6-phosphate (R00768, EC 2.6.1.16). Catalysed by glutamine---fructose-6-phosphate transaminase (isomerizing): glmS (WBP_0629).
2) D-Glucosamine 6-phosphate <=> alpha-D-Glucosamine 1-phosphate. Reaction R02060. No gene is listed for this step.
3) alpha-D-Glucosamine 1-phosphate <=> N-Acetyl-alpha-D-glucosamine 1-phosphate. Acetyl-CoA + alpha-D-Glucosamine 1-phosphate <=> CoA + N-Acetyl-alpha-D-glucosamine 1-phosphate (R05332, EC 2.3.1.157). Catalysed by bifunctional UDP-N-acetylglucosamine pyrophosphorylase / glucosamine-1-phosphate N-acetyltransferase: WBP_0961.
4) N-Acetyl-alpha-D-glucosamine 1-phosphate <=> UDP-N-acetyl-alpha-D-glucosamine. UTP + N-Acetyl-alpha-D-glucosamine 1-phosphate <=> Diphosphate + UDP-N-acetyl-alpha-D-glucosamine (R00416, EC 2.7.7.23). Catalysed by bifunctional UDP-N-acetylglucosamine pyrophosphorylase / glucosamine-1-phosphate N-acetyltransferase: WBP_0961.
5) UDP-N-acetyl-alpha-D-glucosamine <=> UDP-N-acetyl-3-(1-carboxyvinyl)-D-glucosamine. Phosphoenolpyruvate + UDP-N-acetyl-alpha-D-glucosamine <=> UDP-N-acetyl-3-(1-carboxyvinyl)-D-glucosamine + Orthophosphate (R00660, EC 2.5.1.7). Catalysed by UDP-N-acetylglucosamine 1-carboxyvinyltransferase: murA (WBP_0882).
6) UDP-N-acetyl-3-(1-carboxyvinyl)-D-glucosamine <=> UDP-N-acetylmuramate. UDP-N-acetylmuramate + NAD+ <=> UDP-N-acetyl-3-(1-carboxyvinyl)-D-glucosamine + NADH + H+ (R03191, EC 1.3.1.98). Catalysed by UDP-N-acetylmuramate dehydrogenase: murB (WBP_1019). Alternatively: UDP-N-acetylmuramate + NADP+ <=> UDP-N-acetyl-3-(1-carboxyvinyl)-D-glucosamine + NADPH + H+ (R03192, EC 1.3.1.98). Catalysed by UDP-N-acetylmuramate dehydrogenase: murB.

[Reaction sequence 24 (genes listed for only part of it)]
1) Tetrahydrofolate <=> 5,10-Methylenetetrahydrofolate. 5,10-Methylenetetrahydrofolate + Glycine + H2O <=> Tetrahydrofolate + L-Serine (R00945, EC 2.1.2.1). Catalysed by glycine hydroxymethyltransferase: WBP_0004.
2) 5,10-Methylenetetrahydrofolate <=> 5,10-Methenyltetrahydrofolate. 5,10-Methylenetetrahydrofolate + NADP+ <=> 5,10-Methenyltetrahydrofolate + NADPH (R01220, EC 1.5.1.5). Catalysed by methylenetetrahydrofolate dehydrogenase (NADP+) / methenyltetrahydrofolate cyclohydrolase: WBP_0977.
3) 5,10-Methenyltetrahydrofolate <=> 10-Formyltetrahydrofolate. 5,10-Methenyltetrahydrofolate + H2O <=> 10-Formyltetrahydrofolate + H+ (R01655, EC 3.5.4.9). Catalysed by methylenetetrahydrofolate dehydrogenase (NADP+) / methenyltetrahydrofolate cyclohydrolase: WBP_0977.
4) 10-Formyltetrahydrofolate <=> Tetrahydrofolate. Reaction R00943. No gene is listed for this step.

[Reaction sequence 25 (genes listed for only part of it)]
1) Acetyl-CoA <=> Malonyl-CoA. Reaction R00742. No gene is listed for this step.
2) Malonyl-CoA <=> Malonyl-[acyl-carrier protein]. Malonyl-CoA + Acyl-carrier protein <=> CoA + Malonyl-[acyl-carrier protein] (R01626, EC 2.3.1.39). Catalysed by [acyl-carrier-protein] S-malonyltransferase: fabD (WBP_0349).
3) From the substrate of step 1: Acetyl-CoA <=> Acetyl-[acyl-carrier protein]. Reaction R01624. No gene is listed for this step.
4) Acetyl-[acyl-carrier protein] + Malonyl-[acyl-carrier protein] <=> Acetoacetyl-[acp]. Reaction R04355 (fabF), as in step 1 of reaction sequence 1.
  Alternative to steps 3-4: Acetyl-CoA + Malonyl-[acyl-carrier protein] <=> Acetoacetyl-[acp]. Acetyl-CoA + Malonyl-[acyl-carrier protein] <=> Acetoacetyl-[acp] + CoA + CO2 (R10707, EC 2.3.1.180). Catalysed by 3-oxoacyl-[acyl-carrier-protein] synthase III: fabH (WBP_0714).

[Reaction sequence 26 (genes listed for only part of it)]
1) Dimethylallyl diphosphate + Isopentenyl diphosphate <=> Geranyl diphosphate. Dimethylallyl diphosphate + Isopentenyl diphosphate <=> Diphosphate + Geranyl diphosphate (R01658, EC 2.5.1.1). Catalysed by farnesyl diphosphate synthase: WBP_0879.
2) Geranyl diphosphate + Isopentenyl diphosphate <=> trans,trans-Farnesyl diphosphate. Geranyl diphosphate + Isopentenyl diphosphate <=> Diphosphate + trans,trans-Farnesyl diphosphate (R02003, EC 2.5.1.10). Catalysed by farnesyl diphosphate synthase: WBP_0879.
3) trans,trans-Farnesyl diphosphate + Isopentenyl diphosphate <=> Geranylgeranyl diphosphate. Reaction R02061. No gene is listed for this step.

[Further reactions]
  Propanoyl-CoA <=> (S)-Methylmalonyl-CoA. ATP + Propanoyl-CoA + HCO3- <=> ADP + Orthophosphate + (S)-Methylmalonyl-CoA (R01859, EC 6.4.1.3). Catalysed by propionyl-CoA carboxylase alpha subunit: WBP_0280; propionyl-CoA carboxylase beta subunit: WBP_0095.
  L-Methionine <=> S-Adenosyl-L-methionine. Orthophosphate + Diphosphate + S-Adenosyl-L-methionine <=> ATP + L-Methionine + H2O (R00177, EC 2.5.1.6). Catalysed by S-adenosylmethionine synthetase: metK (WBP_0821).
  trans-Anhydromevalonate 5-phosphate <=> Isopentenyl phosphate. trans-Anhydromevalonate 5-phosphate <=> Isopentenyl phosphate + CO2 (R12895, EC 4.1.1.126). Catalysed by flavin prenyltransferase: WBP_0978.
  2-Phosphoglycolate <=> Glycolate. 2-Phosphoglycolate + H2O <=> Glycolate + Orthophosphate (R01334, EC 3.1.3.18). Catalysed by phosphoglycolate phosphatase: WBP_0663.
  Glycine <=> Ammonia. Glycine + Tetrahydrofolate + NAD+ <=> 5,10-Methylenetetrahydrofolate + Ammonia + CO2 + NADH + H+ (R01221, EC 1.4.1.27). Catalysed by dihydrolipoyl dehydrogenase: WBP_0129, WBP_0131.
  Demethylmenaquinol <=> Menaquinol. Demethylmenaquinol + S-Adenosyl-L-methionine <=> Menaquinol + S-Adenosyl-L-homocysteine (R09736, EC 2.1.1.163). Catalysed by demethylmenaquinone methyltransferase / 2-methoxy-6-polyprenyl-1,4-benzoquinol methylase: WBP_0523.
  Coproporphyrin III <=> Fe-coproporphyrin III. Fe-coproporphyrin III + 2 H+ <=> Coproporphyrin III + Fe2+ (R11329, EC 4.99.1.9). Catalysed by protoporphyrin/coproporphyrin ferrochelatase: hemH.
  (Z)-But-2-ene-1,2,3-tricarboxylate <=> (2S,3R)-3-Hydroxybutane-1,2,3-tricarboxylate. (2S,3R)-3-Hydroxybutane-1,2,3-tricarboxylate <=> (Z)-But-2-ene-1,2,3-tricarboxylate + H2O (R04425, EC 4.2.1.99). Catalysed by aconitate hydratase A / 2-methylisocitrate dehydratase: acnA.
  D-Mannose 6-phosphate <=> D-Mannose 1-phosphate (R01818, EC 5.4.2.8). Catalysed by phosphomannomutase: WBP_0239.
  Oxaloacetate <=> L-Aspartate. L-Aspartate + 2-Oxoglutarate <=> Oxaloacetate + L-Glutamate (R00355, EC 2.6.1.1). Catalysed by aspartate aminotransferase: WBP_0002.
  Glycine <=> 5-Aminolevulinate. Succinyl-CoA + Glycine <=> 5-Aminolevulinate + CoA + CO2 (R00830, EC 2.3.1.37). Catalysed by 5-aminolevulinate synthase: hemA (WBP_0675).
  N-Acetyl-L-glutamate <=> N-Acetyl-L-glutamate 5-phosphate. ATP + N-Acetyl-L-glutamate <=> ADP + N-Acetyl-L-glutamate 5-phosphate (R02649, EC 2.7.2.8). Catalysed by acetylglutamate kinase: argB (WBP_0409).
  N-Acetyl-L-glutamate 5-semialdehyde <=> N-Acetylornithine. N-Acetylornithine + 2-Oxoglutarate <=> N-Acetyl-L-glutamate 5-semialdehyde + L-Glutamate (R02283, EC 2.6.1.11). Catalysed by acetylornithine/N-succinyldiaminopimelate aminotransferase: WBP_0679.
  Anthraniloyl-CoA <=> 2-Methylquinolin-4-ol. Anthraniloyl-CoA + 2 Malonyl-CoA <=> 2-Methylquinolin-4-ol + 3 CO2 + 3 CoA (R12049, EC 2.3.1.-). Catalysed by acyl carrier protein: acpP (WBP_0880).
  Pantetheine 4'-phosphate <=> Dephospho-CoA. ATP + Pantetheine 4'-phosphate <=> Diphosphate + Dephospho-CoA (R03035, EC 2.7.7.3). Catalysed by pantetheine-phosphate adenylyltransferase: coaD (WBP_1048).
  IMP <=> Inosine. IMP + H2O <=> Inosine + Orthophosphate (R01126, EC 3.1.3.5). Catalysed by 5'/3'-nucleotidase: surE (WBP_0142).
  AMP <=> Adenosine. AMP + H2O <=> Adenosine + Orthophosphate (R00183, EC 3.1.3.5). Catalysed by 5'/3'-nucleotidase: surE.
  Thiamine <=> Thiamin diphosphate. ATP + Thiamine <=> AMP + Thiamin diphosphate (R00619, EC 2.7.6.2). Catalysed by thiamine pyrophosphokinase: WBP_0782.
  Ammonia <=> L-Glutamine. ATP + L-Glutamate + Ammonia <=> ADP + Orthophosphate + L-Glutamine (R00253, EC 6.3.1.2). Catalysed by glutamine synthetase: WBP_0566.
  (2R)-3-Sulfolactate <=> 3-Sulfopyruvate. (2R)-3-Sulfolactate + NAD+ <=> 3-Sulfopyruvate + NADH + H+ (R07136, EC 1.1.1.37). Catalysed by malate dehydrogenase: mdh.
  L-Tyrosine <=> 3-(4-Hydroxyphenyl)pyruvate. L-Tyrosine + 2-Oxoglutarate <=> 3-(4-Hydroxyphenyl)pyruvate + L-Glutamate (R00734, EC 2.6.1.1). Catalysed by aspartate aminotransferase: WBP_0002.
  Dephospho-CoA <=> CoA. ATP + Dephospho-CoA <=> ADP + CoA (R00130, EC 2.7.1.24). Catalysed by dephospho-CoA kinase: coaE (WBP_0587).
  1D-myo-Inositol 3-phosphate <=> myo-Inositol. 1D-myo-Inositol 3-phosphate + H2O <=> myo-Inositol + Orthophosphate (R01187, EC 3.1.3.25). Catalysed by myo-inositol-1(or 4)-monophosphatase: WBP_0676.
  Dihydrolipoylprotein <=> Lipoylprotein. Dihydrolipoylprotein + NAD+ <=> Lipoylprotein + NADH + H+ (R03815, EC 1.8.1.4). Catalysed by dihydrolipoyl dehydrogenase: WBP_0129, WBP_0131.
  1-Acyl-sn-glycerol 3-phosphate <=> Phosphatidate. Phosphatidate + CoA <=> 1-Acyl-sn-glycerol 3-phosphate + Acyl-CoA (R02241, EC 2.3.1.51). Catalysed by 1-acyl-sn-glycerol-3-phosphate acyltransferase: WBP_0875.
  GMP <=> Guanosine. GMP + H2O <=> Guanosine + Orthophosphate (R01227, EC 3.1.3.5). Catalysed by 5'/3'-nucleotidase: surE.
  Phenylpyruvate <=> L-Phenylalanine. L-Phenylalanine + 2-Oxoglutarate <=> Phenylpyruvate + L-Glutamate (R00694, EC 2.6.1.1). Catalysed by aspartate aminotransferase: WBP_0002.

This pathway is Metabolic pathways - Wolbachia endosymbiont of Brugia pahangi.
KEGG pathway web01100
